SRR9220474.asm1 (Gibbons-Lab/2021_microbiome_course_data): Lysine metabolism
Organism: an organism or community that the file does not name
5 reactions and 3 genes.
The model file names no subsystems; reactions are grouped by the subsystem or pathway that their identifiers have in BiGG, VMH, KEGG or MetaCyc, so a group may be only a fragment of its pathway.

- L 2 Aminoadipate 6 semialdehyde + H2O + NAD+ → L 2 Aminoadipate + 2 H+ + NADH in the cytosol. L-aminoadipate-semialdehyde dehydrogenase (NADH) (EC 1.2.1.31), no gene assigned. Rhea 12308, 12309; KEGG R03102; MetaNetX MNXR95158.
- 2 Oxoadipate + L-Glutamate ⇌ L 2 Aminoadipate + 2-Oxoglutarate in the cytosol. 2 aminoadipate transaminase (EC 2.6.1.39), encoded by k141_10_8 or k141_27_159. Rhea 12601, 12602; KEGG R01939; MetaNetX MNXR95160.
- ATP + CoA + Glutarate → ADP + Glutaryl-CoA mitochondria + Phosphate in the cytosol. Glutaryl-CoA synthetase (EC 6.2.1.6), encoded by k141_27_128. Rhea 14169, 14170; KEGG R02402; MetaNetX MNXR100212.
- S-Glutaryldihydrolipoamide + CoA ⇌ Dihydrolipoamide + Glutaryl-CoA mitochondria in the cytosol. Glutaryl CoAdihydrolipoamide S succinyltransferase (EC 2.3.1.61), no gene assigned. MetaNetX MNXR100213.
- 2 Oxoadipate + H+ + Lipoamide → S-Glutaryldihydrolipoamide + CO2 in the cytosol. 2 Oxoadipatelipoamde 2 oxidoreductase decarboxylating and acceptor succinylating (EC 1.2.4.2), no gene assigned. MetaNetX MNXR102246.

Genes: k141_10_8, k141_27_159, k141_27_128